Pyrimidine catabolism in Parabacteroides distasonis ATCC 8503
Subsystem of AGORA2 Parabacteroides distasonis ATCC 8503, a genome-scale metabolic model of Parabacteroides distasonis ATCC 8503, version 2.01. It holds 12 reactions and 9 genes.
Reactions are grouped by the subsystem they have in other AGORA2 strains.

- dCMP + H2O + H+ → dUMP + Ammonium in the cytoplasm. dCMP deaminase irreversible, encoded by 435591.18.peg.201.
- dUMP + H2O → Deoxyuridine + phosphate in the cytoplasm. 5-Nucleotidase (dUMP) (EC 3.1.3.5, 3.1.3.89), encoded by 435591.18.peg.1470 or 435591.18.peg.1831 or 435591.18.peg.2672.
- (S)-dihydroorotate + NAD+ → H+ + NADH + Orotate in the cytoplasm. NAD dependent dihydoorotic acid dehydrogenase, encoded by 435591.13.1098_11.peg or 435591.13.1099_10.peg.
- 5,6-dihydrouracil + NADP+ ⇌ H+ + NADPH + uracil in the cytoplasm. Dihydrouracil Dehydrogenase (NADP) (EC 1.3.1.2), encoded by 435591.18.peg.1198.
- 5,6-dihydrothymine + NADP+ ⇌ H+ + NADPH + Thymine in the cytoplasm. Dihydrothymin Dehydrogenase (NADP) (EC 1.3.1.2), encoded by 435591.18.peg.1198.
- dUTP + H2O → dUMP + H+ + Diphosphate in the cytoplasm. DUTP Diphosphatase (EC 3.6.1.-, 3.6.1.23, 3.6.1.9), encoded by 435591.18.peg.3220.
- H2O + UMP → phosphate + Uridine in the cytoplasm. 5-Nucleotidase (UMP) (EC 3.1.3.5), encoded by 435591.18.peg.1470 or 435591.18.peg.1831.
- dCMP + H2O → Deoxycytidine + phosphate in the cytoplasm. 5-Nucleotidase (dCMP) (EC 3.1.3.5, 3.1.3.89), encoded by 435591.18.peg.1470 or 435591.18.peg.1831.
- Deoxycytidine + H2O + H+ → Deoxyuridine + Ammonium in the cytoplasm. Deoxycytidine Deaminase (EC 3.5.4.5), encoded by 435591.18.peg.2132.
- CMP + H2O → Cytidine + phosphate in the cytoplasm. 5-Nucleotidase (CMP) (EC 3.1.3.5, 3.1.3.91), encoded by 435591.18.peg.1470 or 435591.18.peg.1831.
- Cytidine + H2O + H+ → Ammonium + Uridine in the cytoplasm. Cytidine Deaminase (EC 3.5.4.5), encoded by 435591.18.peg.2132.
- dTMP + H2O → phosphate + Thymidine in the cytoplasm. 5-Nucleotidase (dTMP) (EC 3.1.3.35, 3.1.3.5, 3.1.3.89), encoded by 435591.18.peg.1470 or 435591.18.peg.1831.